Reactions with no subsystem in [Clostridium] innocuum (part 3 of 3)
Subsystem of Clostridium_innocuum_HFG2 (aitorres2/Analysis-of-Metabolic-Interactions-in-a-Synthetic-Consortium-Including-Butyrogenic-Gut-Microbes), a genome-scale metabolic model of [Clostridium] innocuum. It holds 459 reactions and 100 genes.

299. salicin transport via PEP:Pyr PTS
   Phosphoenolpyruvate [cytosol] + Salicin [extracellular space] → Pyruvate [cytosol] + Salicin-6P [cytosol]
   Genes: contig_36_14799_12880 or contig_7_1687_3057

300. sucrose transport via PEP:Pyr PTS
   Phosphoenolpyruvate [cytosol] + Sucrose [extracellular space] → Pyruvate [cytosol] + 6-Phosphosucrose [cytosol]
   Genes: contig_56_197836_196427

301. Fructose transport via PEP:Pyr PTS (f6p generating) (periplasm)
   Phosphoenolpyruvate [cytosol] + D-Fructose [extracellular space] → Pyruvate [cytosol] + D-fructose-6-phosphate [cytosol]
   Genes: contig_11_107710_106127 or contig_19_42067_40601 or contig_43_258238_257168 or contig_43_83822_82476 or contig_5_101692_100922 or contig_5_118194_117217 or contig_5_116352_115444 or contig_5_100908_100120 or contig_56_197836_196427

302. D-sorbitol transport via PEP:Pyr PTS (periplasm)
   Phosphoenolpyruvate [cytosol] + Sorbitol [extracellular space] → Pyruvate [cytosol] + Sorbitol 6-phosphate [cytosol]
   Genes: contig_52_100262_99270 or contig_52_95462_94515

303. N acetylgalactosamine via PTS
   H+ [cytosol] + Phosphoenolpyruvate [cytosol] + N-Acetyl-D-chondrosamine [extracellular space] → Pyruvate [cytosol] + N-Acetyl-D-galactosamine 6-phosphate [cytosol]
   Genes: contig_5_118194_117217 or contig_52_38069_37290 or contig_53_304836_304054

304. phosphoenolpyruvate:D-arabinose-5-phosphate C-(1-carboxyvinyl)transferase (phosphate-hydrolysing, 2-carboxy-2-oxoethyl-forming), EC 2.5.1.55, 4.1.2.16
   H2O + Phosphoenolpyruvate + D-Arabinose5-phosphate → Phosphate + 3-Deoxy-D-manno-octulosonate8-phosphate  (cytosol)
   MetaNetX MNXR100934

305. 3-Deoxy-D-manno-octulosonate-8-phosphate 8-phosphohydrolase, EC 3.1.3.45
   H2O + 3-Deoxy-D-manno-octulosonate8-phosphate → Phosphate + KDO  (cytosol)
   MetaNetX MNXR108110

306. CTP:3-deoxy-D-manno-octulosonate cytidylyltransferase, EC 2.7.7.38
   CTP + KDO → PPi + H+ + CMP-KDO  (cytosol)
   KEGG R03351; MetaNetX MNXR108111

307. GTP 7,8-8,9-dihydrolase, EC 3.5.4.16
   H2O + GTP → 2 H+ + Formate + 7,8-Dihydroneopterin 3'-triphosphate  (cytosol)
   KEGG R00424; MetaNetX MNXR100453

308. 4-methyl-2-oxopentanoate:NAD+ oxidoreductase (CoA-mehtylpropanoylating), EC 1.2.1.25
   NAD + CoA + 4MOP → CO2 + NADH + Isovaleryl-CoA  (cytosol)
   KEGG R01651; MetaNetX MNXR102172

309. 2-Dehydro-3-deoxy-L-arabinonate hydro-lyase, EC 4.2.1.141, 4.2.1.43
   2-Dehydro-3-deoxy-L-pentonate → H2O + 2,5-Dioxopentanoate  (cytosol)
   KEGG R02278; MetaNetX MNXR107424

310. ATP:nicotinamide-nucleotide adenylyltransferase, EC 2.7.7.18
   ATP + Nicotinate ribonucleotide ⇌ PPi + Deamido-NAD  (cytosol)
   KEGG R03005; MetaNetX MNXR101978

311. ATP:pantetheine-4'-phosphate adenylyltransferase, EC 2.7.7.3
   ATP + Phosphopantetheine ⇌ PPi + Dephospho-CoA  (cytosol)
   KEGG R03035; MetaNetX MNXR95892

312. ATP:dephospho-CoA 3'-phosphotransferase, EC 2.7.1.24
   ATP + Dephospho-CoA → H+ + ADP + CoA  (cytosol)
   KEGG R00130; MetaNetX MNXR97762

313. Uroporphyrinogen-III carboxy-lyase, EC 4.1.1.37
   4 H+ + UroporphyrinogenIII → 4 CO2 + CoproporphyrinogenIII  (cytosol)
   KEGG R03197; MetaNetX MNXR105140

314. 2-amino-4-hydroxy-6-(D-erythro-1,2,3-trihydroxypropyl)-7,8-dihydropteridine glycolaldehyde-lyase, EC 4.1.2.25
   Dihydroneopterin → Glycolaldehyde + 6-hydroxymethyl dihydropterin  (cytosol)
   MetaNetX MNXR97415

315. 2-amino-4-hydroxy-6-hydroxymethyl-7,8-dihydropteridine:4-aminobenzoate 2-amino-4-hydroxydihydropteridine-6-methenyltransferase, EC 2.5.1.15
   ABEE + 6-hydroxymethyl dihydropterin → H2O + Dihydropteroate  (cytosol)
   MetaNetX MNXR107926

316. D-glycero-beta-D-manno-heptose-7-phosphate aldose-ketose-isomerase, EC 5.3.1.28
   Sedoheptulose7-phosphate ⇌ D-Glycero-D-manno-heptose7-phosphate  (cytosol)
   MetaNetX MNXR104235

317. ATP:D-glycero-beta-D-manno-heptose 7-phosphate 1-phosphotransferase, EC 2.7.1.167
   ATP + D-Glycero-D-manno-heptose7-phosphate → H+ + ADP + D-Glycero-D-manno-heptose1-7-bisphosphate  (cytosol)
   MetaNetX MNXR109732

318. D-glycero-beta-D-manno-heptose 1,7-bisphosphate 7-phosphohydrolase, EC 3.1.3.82
   H2O + D-Glycero-D-manno-heptose1-7-bisphosphate → Phosphate + D-Glycero-D-manno-heptose1-phosphate  (cytosol)
   KEGG R05647; MetaNetX MNXR109733

319. ATP:D-glycero-beta-D-manno-heptose 1-phosphate adenylyltransferase, EC 2.7.7.70
   ATP + D-Glycero-D-manno-heptose1-phosphate ⇌ PPi + ADP-D-glycero-D-manno-heptose  (cytosol)
   KEGG R05644; MetaNetX MNXR100378

320. ADP-D-glycero-D-manno-heptose 6-epimerase, EC 5.1.3.20
   ADP-D-glycero-D-manno-heptose ⇌ ADP-L-glycero-D-manno-heptose  (cytosol)
   KEGG R05176; MetaNetX MNXR95551

321. TYRt6, EC 2.A.3.1.-
   H+ [extracellular space] + L-Tyrosine [extracellular space] ⇌ H+ [cytosol] + L-Tyrosine [cytosol]
   MetaNetX MNXR105003

322. PHEt6, EC 2.A.3.1.-
   H+ [extracellular space] + L-Phenylalanine [extracellular space] ⇌ H+ [cytosol] + L-Phenylalanine [cytosol]
   MetaNetX MNXR102635

323. L-tryptophan transport in via proton symport, EC 2.A.3.1.-
   H+ [extracellular space] + L-Tryptophan [extracellular space] ⇌ H+ [cytosol] + L-Tryptophan [cytosol]
   MetaNetX MNXR104950

324. (R)-3-Hydroxytetradecanoly-[acyl-carrier-protein]:UDP-N-acetyl-glucosamine 3-O-(3-hydroxytetradecanoyl)transferase, EC 2.3.1.129
   UDP-N-acetylglucosamine + HMA → ACP + UDP-3-O-(beta-hydroxymyristoyl)-N-acetylglucosamine  (cytosol)
   KEGG R04567; MetaNetX MNXR105028

325. Pantothenate sodium symporter (periplasm)
   Na+ [extracellular space] + PAN [extracellular space] ⇌ Na+ [cytosol] + PAN [cytosol]
   MetaNetX MNXR103054

326. Pantothenate amidohydrolase, EC 3.5.1.22
   H2O + PAN ⇌ beta-Alanine + Pantoate  (cytosol)
   KEGG R02474; MetaNetX MNXR107532

327. Undecaprenyl diphosphate synthase, EC 2.5.1.31
   8 Isopentenyldiphosphate + Farnesyldiphosphate → 8 PPi + 8 H+ + Bactoprenyl diphosphate  (cytosol)
   KEGG R06447; MetaNetX MNXR110252

328. phosphoribosylaminoimidazole carboxylase (ATP-dependent), EC 6.3.4.18
   H2O + CO2 + ATP + AIR → Phosphate + 2 H+ + ADP + 5'-Phosphoribosyl-4-carboxy-5-aminoimidazole  (cytosol)

329. diaminopimelate dehydrogenase
   2 H+ + NH3 + NADPH + tetrahydrodipicolinate ⇌ NADP + meso-2,6-Diaminopimelate  (cytosol)
   MetaNetX MNXR97142

330. sirohydrochlorin dehydrogenase
   NADP + Precorrin 2 ⇌ 2 H+ + NADPH + Sirohydrochlorin  (cytosol)

331. dTDP-6-deoxy-L-mannose:NADP+ 4-oxidoreductase (3,5-epimerizing), EC 1.1.1.-
   NADP + dTDP-rhamnose ⇌ H+ + NADPH + dTDP-4-oxo-6-deoxy-D-glucose  (cytosol)

332. S-methyl-5-thioribose-1-phosphate isomerase, EC 5.3.1.23
   5-Deoxyribose-1-phosphate ⇌ 5-deoxy-D-ribulose-1-phosphate-c0  (cytosol)

333. Chorismate pyruvatemutase, EC 5.4.99.5
   Chorismate → Prephenate  (cytosol)
   KEGG R01715; MetaNetX MNXR96708

334. prephenate hydro-lyase (decarboxylating; phenylpyruvate-forming), EC 4.2.1.51
   H+ + Prephenate → H2O + CO2 + Phenylpyruvate  (cytosol)
   MetaNetX MNXR103123

335. Prephenate:NAD+ oxidoreductase(decarboxylating), EC 1.3.1.12
   NAD + Prephenate → CO2 + NADH + p-hydroxyphenylpyruvate  (cytosol)
   KEGG R01728; MetaNetX MNXR103121

336. 2'-Deoxyadenosine 5'-monophosphate phosphohydrolase, EC 3.1.3.5
   H2O + dAMP → Phosphate + Deoxyadenosine  (cytosol)
   KEGG R02088; MetaNetX MNXR102036

337. 2'-Deoxyuridine 5'-monophosphate phosphohydrolase, EC 3.1.3.5
   H2O + dUMP → Phosphate + Deoxyuridine  (cytosol)
   KEGG R02102; MetaNetX MNXR102028

338. oxalosuccinate carboxy-lyase (2-oxoglutarate-forming), EC 1.1.1.42
   H+ + Oxalosuccinate → CO2 + 2-Oxoglutarate  (cytosol)
   KEGG R00268; MetaNetX MNXR105305

339. enoyl-CoA hydratase/isomerase family protein, EC 4.2.1.150
   H2O + Crotonyl-CoA ⇌ (S)-3-Hydroxybutyryl-CoA  (cytosol)

340. isocitrate dehydrogenase (NAD+), EC 1.1.1.286, 1.1.1.41
   NAD + D-threo-Isocitric acid → CO2 + NADH + 2-Oxoglutarate  (cytosol)

341. O-phospho-L-serine phosphohydrolase, EC 3.1.3.3
   H2O + phosphoserine → Phosphate + L-Serine  (cytosol)
   KEGG R00582; MetaNetX MNXR103260

342. Succinate-semialdehyde:NAD+ oxidoreductase, EC 1.2.1.16
   H2O + NAD + 4-Oxobutanoate → 2 H+ + NADH + Succinate  (cytosol)
   KEGG R00713; MetaNetX MNXR104540

343. Succinate-semialdehyde:NADP+ oxidoreductase, EC 1.2.1.79
   H2O + NADP + 4-Oxobutanoate → 2 H+ + NADPH + Succinate  (cytosol)
   KEGG R00714; MetaNetX MNXR104541

344. Inosine 5'-monophosphate phosphohydrolase, EC 3.1.3.5
   H2O + IMP → Phosphate + Inosine  (cytosol)
   KEGG R01126; MetaNetX MNXR102030

345. 3-Phospho-D-glycerate:NAD+ 2-oxidoreductase, EC 1.1.1.95
   NAD + 3-Phosphoglycerate ⇌ H+ + NADH + 3-Phosphonooxypyruvate  (cytosol)
   KEGG R01513; MetaNetX MNXR102527

346. phosphate reversible transport via symport (periplasm), EC 2.A.20.-.-
   Phosphate [extracellular space] + 2 H+ [extracellular space] ⇌ Phosphate [cytosol] + 2 H+ [cytosol]
   MetaNetX MNXR102872

347. coupling factors (F0, F1 and CF1), EC 7.1.2.2, 3.6.3.14
   Phosphate [cytosol] + ADP [cytosol] + 4 H+ [extracellular space] → H2O [cytosol] + 3 H+ [cytosol] + ATP [cytosol]

348. (S)-3-methyl-2-oxopentanoate:NAD+ 2-oxidoreductase (CoA-methylbutanoylating), EC 1.2.1.25
   NAD + CoA + 3MOP → CO2 + NADH + 2-Methylbutyryl-CoA  (cytosol)
   MetaNetX MNXR102174

349. D-Amino acid dehydrogenase, EC 1.4.99.6
   H2O + H+ + FAD + D-Alanine → Pyruvate + NH3 + FADH2  (cytosol)

350. isocitrate hydro-lyase (cis-aconitate-forming), EC 4.2.1.3, 4.2.1.4
   H2O + cis-Aconitate ⇌ Isocitrate  (cytosol)

351. Isocitrate:NADP+ oxidoreductase (decarboxylating), EC 1.1.1.42
   NADP + Isocitrate → CO2 + 2-Oxoglutarate + NADPH  (cytosol)
   KEGG R00267; MetaNetX MNXR100781

352. (S)-1-pyrroline-5-carboxylate:NADP+ oxidoreductase, EC 1.2.1.88, 1.5.1.12
   2 H2O + NADP + 1-Pyrroline-5-carboxylate → H+ + L-Glutamate + NADPH  (cytosol)
   KEGG R00708; MetaNetX MNXR106651

353. alpha or beta glcosidase (acting on maltooctaose), EC 3.2.1.1
   3 H2O + Maltooctaose-e0 → 4 Maltose  (extracellular space)

354. maltose transport in via proton symport
   Maltose [extracellular space] + H+ [extracellular space] ⇌ H+ [cytosol] + Maltose [cytosol]
   Genes: contig_11_110293_108488 or contig_46_170017_168932 or contig_46_109657_108569
   MetaNetX MNXR101365

355. Adenosine 5'-monophosphate phosphohydrolase, EC 3.1.3.5
   H2O + AMP → Phosphate + Adenosine  (cytosol)
   KEGG R00183; MetaNetX MNXR102037

356. 6-phosphofructokinase, EC 2.7.1.11
   ATP + 6-O-phosphonato-beta-D-fructofuranose → H+ + ADP + 1,6-di-O-phosphonato-beta-D-fructofuranose  (cytosol)

357. alpha or beta glcosidase (acting on maltotridecaose), EC 3.2.1.1
   6 H2O + Maltotridecaose-e0 → D-Glucose + 6 Maltose  (extracellular space)

358. D-Glucose-ABC transport, EC 7.5.2.-
   H2O [cytosol] + ATP [cytosol] + D-Glucose [extracellular space] → Phosphate [cytosol] + H+ [cytosol] + D-Glucose [cytosol] + ADP [cytosol]
   Genes: contig_46_109657_108581 or contig_46_170017_168929 or contig_58_133653_135158
   MetaNetX MNXR100236

359. D-glucose transport in via proton symport
   D-Glucose [extracellular space] + H+ [extracellular space] → H+ [cytosol] + D-Glucose [cytosol]
   MetaNetX MNXR100238

360. Sucrose:sucrose 1F-beta-D-fructosyltransferase, EC 2.4.1.99
   2 Sucrose ⇌ D-Glucose + 1F-beta-D-Fructosylsucrose  (extracellular space)

361. RXN0-1683
   1F-beta-D-Fructosylsucrose [cytosol] ⇌ 1F-beta-D-Fructosylsucrose [extracellular space]

362. RXN-1804, EC 2.4.1.10
   Sucrose + 1F-beta-D-Fructosylsucrose ⇌ beta-D-Glucose + (Fruf)3 (Glc)1  (extracellular space)

363. RXN-1781, EC 2.4.1.99
   2 Sucrose ⇌ 1F-beta-D-Fructosylsucrose + beta-D-Glucose  (extracellular space)

364. RXN-1841, EC 3.2.1.80
   H2O + 1F-beta-D-Fructosylsucrose ⇌ Sucrose + keto-D-fructose  (extracellular space)

365. RXN-1801, EC 2.4.1.100
   Sucrose + Inulin → 2 1F-beta-D-Fructosylsucrose  (extracellular space)

366. RXN-1841, EC 3.2.1.80
   H2O + 1F-beta-D-Fructosylsucrose → Sucrose + FRUCTOSE  (extracellular space)

367. L-1-Pyrroline-3-hydroxy-5-carboxylate:NAD+ oxidoreductase, EC 1.2.1.88, 1.5.1.12
   2 H2O + NAD + 3-Hydroxy-L-1-pyrroline-5-carboxylate ⇌ H+ + NADH + 4-Hydroxy-L-glutamate  (cytosol)

368. L-1-Pyrroline-3-hydroxy-5-carboxylate:NADP+ oxidoreductase, EC 1.2.1.88, 1.5.1.12
   2 H2O + NADP + 3-Hydroxy-L-1-pyrroline-5-carboxylate ⇌ H+ + NADPH + 4-Hydroxy-L-glutamate  (cytosol)

369. NAD kinase (GTP), EC 2.7.1.23
   NAD + GTP → H+ + NADP + GDP  (cytosol)

370. alpha or beta glcosidase (acting on maltohexose), EC 3.2.1.1
   2 H2O + Maltohexaose-e0 → 3 Maltose  (extracellular space)

371. quinolinate synthase, EC 2.5.1.72
   Iminoaspartate + Glycerone-phosphate → 2 H2O + Phosphate + Quinolinate  (cytosol)

372. alpha or beta glcosidase (acting on maltoundecaose), EC 3.2.1.1
   5 H2O + Maltoundecaose-e0 → D-Glucose + 5 Maltose  (extracellular space)

373. (R)-Propane-1,2-diol:NAD+ oxidoreductase, EC 1.1.1.77
   NAD + (R)-1,2-Propanediol ⇌ H+ + NADH + D-Lactaldehyde  (cytosol)
   KEGG R03080; MetaNetX MNXR95713

374. (R)-Lactaldehyde:NAD+ 2-oxidoreductase, EC 1.2.1.23
   H2O + NAD + D-Lactaldehyde → 2 H+ + NADH + D-Lactate  (cytosol)
   KEGG R01735; MetaNetX MNXR101019

375. D-lactate transport via proton symport (periplasm)
   H+ [extracellular space] + D-Lactate [extracellular space] ⇌ H+ [cytosol] + D-Lactate [cytosol]
   MetaNetX MNXR97838

376. Propane-1,2-diol:NAD+ oxidoreductase, EC 1.1.1.77
   NAD + 1,2-Propanediol ⇌ H+ + NADH + L-Lactaldehyde  (cytosol)
   KEGG R02257; MetaNetX MNXR107413

377. (S)-lactaldehyde:NAD+ oxidoreductase, EC 1.2.1.22
   H2O + NAD + L-Lactaldehyde → 2 H+ + NADH + L-Lactate  (cytosol)
   KEGG R01446; MetaNetX MNXR101018

378. L-lactate reversible transport via proton symport
   H+ [extracellular space] + L-Lactate [extracellular space] ⇌ H+ [cytosol] + L-Lactate [cytosol]
   MetaNetX MNXR101277

379. 6-Phospho-D-glucono-1,5-lactone lactonohydrolase, EC 3.1.1.31
   H2O + 6-phospho-D-glucono-1-5-lactone → H+ + 6-Phospho-D-gluconate  (cytosol)
   KEGG R02035; MetaNetX MNXR102539

380. 2,3-dihydroxy-3-methylvalerate dehydrogenase (isomerizing), EC 1.1.1.86, 1.1.1.89
   NADP + 2,3-Dihydroxy-3-methylvalerate ⇌ H+ + NADPH + 2-Aceto-2-hydroxybutanoate  (cytosol)

381. trans-Tetradec-2-enoyl-CoA reductase, EC 1.3.1.8
   H+ + NADPH + (2E)-Tetradecenoyl-CoA → NADP + Myristoyl-CoA  (cytosol)

382. myristoyl-glycerol-3-phosphate O-acyltransferase, EC 2.3.1.15
   Glycerol-3-phosphate + Myristoyl-CoA → CoA + 1-tetradecanoyl-sn-glycerol 3-phosphate  (cytosol)

383. ATP:nicotinamide-nucleotide adenylyltransferase, EC 2.7.7.18
   ATP + Nicotinamide ribonucleotide ⇌ PPi + NAD  (cytosol)
   KEGG R00137; MetaNetX MNXR95841

384. Nicotinamide ribonucleotide phosphohydrolase, EC 3.1.3.5
   H2O + Nicotinamide ribonucleotide → Phosphate + N-Ribosylnicotinamide  (cytosol)
   KEGG R02323; MetaNetX MNXR101970

385. ATP:2-dehydro-3-deoxy-galactonokinase, EC 2.7.1.178, 2.7.1.58
   ATP + 2-Dehydro-3-deoxy-D-galactonate → H+ + ADP + 2-Dehydro-3-deoxy-D-galactonate 6-phosphate  (cytosol)
   KEGG R03387; MetaNetX MNXR97213

386. D-galactonate transport via proton symport (periplasm)
   H+ [extracellular space] + D-Galactonate [extracellular space] ⇌ H+ [cytosol] + D-Galactonate [cytosol]
   MetaNetX MNXR99960

387. Isocitrate:NADP+ oxidoreductase (decarboxylating), EC 1.1.1.42
   NADP + D-erythro-Isocitric acid → CO2 + 2-Oxoglutarate + NADPH  (cytosol)

388. 2'-Deoxyguanosine 5'-monophosphate phosphohydrolase, EC 3.1.3.5
   H2O + dGMP → Phosphate + Deoxyguanosine  (cytosol)
   KEGG R01968; MetaNetX MNXR102038

389. oxalyl-CoA carboxy-lyase (formyl-CoA-forming), EC 4.1.1.8
   H+ + Oxalyl-CoA → CO2 + Formyl-CoA  (cytosol)
   KEGG R01908; MetaNetX MNXR102239

390. 2,3-dehydroadipyl-CoA hydratase, EC 4.2.1.17
   H+ + (3S)-3-Hydroxyadipyl-CoA ⇌ H2O + 5-Carboxy-2-pentenoyl-CoA  (cytosol)

391. Riboflavin permease
   Riboflavin [extracellular space] ⇌ Riboflavin [cytosol]

392. 5,6-Dihydrouracil amidohydrolase, EC 3.5.2.2
   H2O + Hydrouracil → H+ + 3-Ureidopropanoate  (cytosol)
   KEGG R02269; MetaNetX MNXR97432

393. phosphate transport in/out via three Na+ symporter, EC 2.A.58.-.-
   Phosphate [extracellular space] + 2 Na+ [extracellular space] ⇌ Phosphate [cytosol] + 2 Na+ [cytosol]

394. Plasmenylethanolamine ethanolamine phosphohydrolase, EC 3.1.4.3
   H2O + Plasmenylethanolamine → Phosphoethanolamine + 1-Alkenyl-2-acylglycerol  (cytosol)
   KEGG R07381; MetaNetX MNXR111038

395. rxn07261, EC 2.7.8.1
   2 H+ + CMP + Plasmenylethanolamine ⇌ 1-Alkenyl-2-acylglycerol + CDPethanolamine  (cytosol)
   KEGG R07384; MetaNetX MNXR111041

396. phosphatidylethanolamine Golgi transport, yeast-specific
   Phosphatidylethanolamine [cytosol] ⇌ Phosphatidylethanolamine [extracellular space]

397. Siroheme transport via ABC system
   H2O [cytosol] + ATP [cytosol] + Siroheme [extracellular space] → Phosphate [cytosol] + H+ [cytosol] + ADP [cytosol] + Siroheme [cytosol]

398. sn-Glycero-3-phosphocholine glycerophosphohydrolase, EC 3.1.4.2
   H2O + Glycerophosphocholine → H+ + Glycerol-3-phosphate + Choline  (cytosol)
   KEGG R01030; MetaNetX MNXR100410

399. CDPdiacylglycerol:sn-glycerol-3-phosphate 3-phosphatidyltransferase, EC 2.7.8.5
   Glycerol-3-phosphate + CDP-diacylglycerol ⇌ CMP + Phosphatidylglycerophosphate  (cytosol)
   KEGG R01801; MetaNetX MNXR107179

400. Phosphatidylglycerophosphate phosphohydrolase, EC 3.1.3.27
   H2O + Phosphatidylglycerophosphate → Phosphate + H+ + Phosphatidylglycerol  (cytosol)
   KEGG R02029; MetaNetX MNXR107281

401. Phosphatidylglycerol synthase (n-C16:0), EC 2.7.8.5
   Glycerol-3-phosphate + CDP-1,2-dihexadecanoylglycerol → CMP + Phosphatidylglycerophosphate dihexadecanoyl  (cytosol)

402. phosphatidylglycerophosphate transport via ABC system (n-C16:0, periplasm)
   H2O [cytosol] + ATP [cytosol] + Phosphatidylglycerophosphate dihexadecanoyl [cytosol] → Phosphate [cytosol] + H+ [cytosol] + ADP [cytosol] + Phosphatidylglycerophosphate dihexadecanoyl [extracellular space]

403. phosphatidylglycerol phosphate phosphatase (n-C16:0), EC 3.1.3.27
   H2O + Phosphatidylglycerophosphate dihexadecanoyl → Phosphate + H+ + Phosphatidylglycerol dihexadecanoyl  (cytosol)

404. sn-glycerol-3-phosphate phosphohydrolase, EC 3.1.3.21
   H2O + Glycerol-3-phosphate → Phosphate + Glycerol  (cytosol)
   KEGG R00841; MetaNetX MNXR99894

405. CTP:sn-glycerol-3-phosphate cytidylyltransferase, EC 2.7.7.39
   CTP + Glycerol-3-phosphate ⇌ PPi + CDPglycerol  (cytosol)
   KEGG R00856; MetaNetX MNXR99872

406. glycerol-3-phosphate acyltransferase (C16:0), EC 2.3.1.15
   H+ + Glycerol-3-phosphate + Palmitoyl-ACP → ACP + 1-hexadecanoyl-sn-glycerol 3-phosphate  (cytosol)

407. palmitoyl-1-acylglycerol-3-phosphate O-acyltransferase, EC 2.3.1.51
   Palmitoyl-CoA + 1-hexadecanoyl-sn-glycerol 3-phosphate → CoA + 1,2-dihexadecanoyl-sn-glycerol 3-phosphate  (cytosol)

408. CDP-diacylglycerol synthetase (n-C16:0), EC 2.7.7.41
   CTP + 1,2-dihexadecanoyl-sn-glycerol 3-phosphate → PPi + H+ + CDP-1,2-dihexadecanoylglycerol  (cytosol)

409. (R)-Glycerate:NADP+ oxidoreductase, EC 1.1.1.60
   H+ + Tartronate semialdehyde + NADPH → NADP + Glycerate  (cytosol)
   KEGG R01747; MetaNetX MNXR107151

410. L-Histidinol-phosphate phosphohydrolase, EC 3.1.3.15
   H2O + L-histidinol-phosphate → Phosphate + L-Histidinol  (cytosol)
   KEGG R03013; MetaNetX MNXR100642

411. Phosphoribosyl-ATP pyrophosphohydrolase, EC 3.6.1.31
   H2O + Phosphoribosyl-ATP → PPi + 2 H+ + Phosphoribosyl-AMP  (cytosol)
   KEGG R04035; MetaNetX MNXR103155

412. 1-(5-phospho-D-ribosyl)-AMP 1,6-hydrolase, EC 3.5.4.19
   H2O + Phosphoribosyl-AMP ⇌ phosphoribosylformiminoaicar-phosphate  (cytosol)
   KEGG R04037; MetaNetX MNXR103154

413. phosphate transporter, mitochondrial, EC 2.A.20.-.-
   Phosphate [extracellular space] + 2 H+ [extracellular space] ⇌ Phosphate [cytosol] + 2 H+ [cytosol]
   MetaNetX MNXR102872

414. Xylitol:NAD+ 2-oxidoreductase (D-xylulose-forming), EC 1.1.1.9
   NAD + Xylitol ⇌ H+ + NADH + D-Lyxulose  (cytosol)
   KEGG R01896; MetaNetX MNXR105262

415. Pi:Na+ symporter
   Phosphate [extracellular space] + 2 Na+ [extracellular space] ⇌ Phosphate [cytosol] + 2 Na+ [cytosol]

416. phosphate nuclear transport via proton symport, EC 2.A.20.-.-
   Phosphate [extracellular space] + 2 H+ [extracellular space] ⇌ Phosphate [cytosol] + 2 H+ [cytosol]
   MetaNetX MNXR102872

417. NADP transporter
   NADP [cytosol] ⇌ NADP [extracellular space]

418. ATP:N-acetyl-D-glucosamine 6-phosphotransferase, EC 2.7.1.59
   ATP + N-Acetyl-D-glucosamine → H+ + ADP + N-Acetyl-D-glucosamine 6-phosphate  (cytosol)
   KEGG R01201; MetaNetX MNXR95249

419. Xanthosine 5'-phosphate phosphohydrolase, EC 3.1.3.5
   H2O + XMP → Phosphate + Xanthosine  (cytosol)
   KEGG R02719; MetaNetX MNXR102029

420. sulphite reductase, EC 1.8.7.1
   6 H+ + Sulfite + 6 Reducedferredoxin → 3 H2O + H2S + 6 Oxidizedferredoxin  (cytosol)

421. h2s transport (periplasm)
   H+ [cytosol] + H2S [cytosol] ⇌ H+ [extracellular space] + H2S [extracellular space]
   MetaNetX MNXR100494

422. D-galactose 1-phosphatase, EC 3.1.3.10
   H2O + D-Galactose 1-phosphate → Phosphate + Galactose  (cytosol)
   KEGG R10622; MetaNetX MNXR99922

423. L-Arabitol transport via proton symport
   H+ [extracellular space] + L-Lyxitol [extracellular space] ⇌ H+ [cytosol] + L-Lyxitol [cytosol]

424. L-arabinitol:NAD+ 4-oxidoreductase (L-xylulose-forming), EC 1.1.1.12
   NAD + L-Lyxitol ⇌ H+ + NADH + L-Lyxulose  (cytosol)
   MetaNetX MNXR95187

425. NAD transport, nuclear through pores
   NAD [extracellular space] ⇌ NAD [cytosol]
   MetaNetX MNXR101900

426. 2-Hydroxy-6-oxonona-2,4-diene-1,9-dioate succinylhydrolase, EC 3.7.1.14
   H2O + 2-Hydroxy-6-oxonona-2,4-diene-1,9-dioate → H+ + Succinate + Oxopent-4-enoate  (cytosol)
   KEGG R02603; MetaNetX MNXR100654

427. 2-hydroxy-6-ketononotrienedioate hydrolase, EC 3.7.1.14
   H2O + 2-Hydroxy-6-ketononatrienedioate → H+ + Fumarate + Oxopent-4-enoate  (cytosol)
   KEGG R06789; MetaNetX MNXR100655

428. NAD kinase (dGTP), EC 2.7.1.23
   NAD + dGTP → H+ + NADP + dGDP  (cytosol)

429. RXN0-1683
   Inulin [cytosol] ⇌ Inulin [extracellular space]

430. TRANS-RXNAVI-26732
   H2O [extracellular space] + Inulin [cytosol] + ATP [extracellular space] → Phosphate [extracellular space] + H+ [extracellular space] + Inulin [extracellular space] + ADP [extracellular space]

431. TRANS-RXNAVI-26732
   H2O [extracellular space] + 1F-beta-D-Fructosylsucrose [cytosol] + ATP [extracellular space] → Phosphate [extracellular space] + H+ [extracellular space] + 1F-beta-D-Fructosylsucrose [extracellular space] + ADP [extracellular space]

432. zinc transport via ABC system, EC 3.A.1.15.-, 7.2.2.s
   H2O [cytosol] + ATP [cytosol] + Zn2+ [extracellular space] → Phosphate [cytosol] + H+ [cytosol] + ADP [cytosol] + Zn2+ [cytosol]
   Genes: contig_11_17472_15412 or contig_43_86264_84501 or contig_46_144516_142135
   MetaNetX MNXR105281

433. Zn2+-exporting ATPase, EC 3.6.3.5, 7.2.2.j
   H2O [cytosol] + ATP [cytosol] + Zn2+ [cytosol] → Phosphate [cytosol] + H+ [cytosol] + ADP [cytosol] + Zn2+ [extracellular space]
   Genes: contig_11_17472_15412 or contig_43_86264_84501 or contig_46_144516_142135
   MetaNetX MNXR105277

434. ATP phosphohydrolase (polar-amino-acid-importing), EC 3.6.3.21, 7.4.2.1
   H2O [cytosol] + ATP [cytosol] + L-Glutamine [extracellular space] → Phosphate [cytosol] + H+ [cytosol] + ADP [cytosol] + L-Glutamine [cytosol]
   Genes: contig_37_17214_17942 or contig_5_109684_108962
   MetaNetX MNXR100258

435. Na+ Glutamine symporter
   L-Glutamine [extracellular space] + Na+ [extracellular space] ⇌ L-Glutamine [cytosol] + Na+ [cytosol]
   Genes: contig_11_21860_20520

436. L-glutamine reversible transport via proton symport
   L-Glutamine [extracellular space] + H+ [extracellular space] ⇌ H+ [cytosol] + L-Glutamine [cytosol]
   Genes: contig_11_21860_20520

437. L-glutamine transport in via proton antiport (vacuolar)
   L-Glutamine [cytosol] + H+ [extracellular space] → H+ [cytosol] + L-Glutamine [extracellular space]
   Genes: contig_11_21860_20520

438. para-aminobenzoate synthetase component II
   L-Glutamine + Chorismate → H+ + Pyruvate + L-Glutamate + ABEE  (cytosol)

439. monosaccharide-transporting ATPase, EC 3.6.3.17
   H2O [cytosol] + ATP [cytosol] + D-Ribose [extracellular space] → Phosphate [cytosol] + H+ [cytosol] + ADP [cytosol] + D-Ribose [cytosol]
   Genes: contig_58_133653_135158
   MetaNetX MNXR104034

440. D-ribose transport out via ABC system, EC 3.A.1.2.-
   H2O [cytosol] + ATP [cytosol] + D-Ribose [cytosol] → Phosphate [cytosol] + H+ [cytosol] + ADP [cytosol] + D-Ribose [extracellular space]
   Genes: contig_58_133653_135158

441. Cobalt-ABC transport
   H2O [cytosol] + ATP [cytosol] + Co2+ [extracellular space] → Phosphate [cytosol] + H+ [cytosol] + ADP [cytosol] + Co2+ [cytosol]
   Genes: contig_11_17472_15412 or contig_56_115300_113561 or contig_59_71258_69774

442. Cobalt (Co+2) ABC transporter (periplasm)
   H2O [cytosol] + ATP [cytosol] + Co2+ [cytosol] → Phosphate [cytosol] + H+ [cytosol] + ADP [cytosol] + Co2+ [extracellular space]
   Genes: contig_11_17472_15412 or contig_56_115300_113561 or contig_59_71258_69774

443. nickel transport via ABC system, EC 3.6.3.24, 7.2.2.i
   H2O [cytosol] + ATP [cytosol] + Ni2+ [extracellular space] → Phosphate [cytosol] + H+ [cytosol] + ADP [cytosol] + Ni2+ [cytosol]
   Genes: contig_11_17472_15412 or contig_56_115300_113561 or contig_8_65754_64795

444. Nickle (Ni+2) ABC transporter (periplasm)
   H2O [cytosol] + ATP [cytosol] + Ni2+ [cytosol] → Phosphate [cytosol] + H+ [cytosol] + ADP [cytosol] + Ni2+ [extracellular space]
   Genes: contig_11_17472_15412 or contig_56_115300_113561 or contig_8_65754_64795

445. nickle (Ni+2) transport out via proton antiport (periplasm)
   Ni2+ [cytosol] + 2 H+ [extracellular space] ⇌ 2 H+ [cytosol] + Ni2+ [extracellular space]
   Genes: contig_43_71677_70364

446. nonpolar-amino-acid-transporting ATPase, EC 3.6.3.22
   H2O [cytosol] + ATP [cytosol] + L-Isoleucine [extracellular space] → Phosphate [cytosol] + H+ [cytosol] + ADP [cytosol] + L-Isoleucine [cytosol]
   Genes: contig_8_70855_70091
   MetaNetX MNXR100821

447. L-isoleucine transport in via sodium symport
   L-Isoleucine [extracellular space] + Na+ [extracellular space] ⇌ L-Isoleucine [cytosol] + Na+ [cytosol]
   Genes: contig_2_141381_140104
   MetaNetX MNXR100823

448. Branched chain amino acid:H+ symporter (Isoleucine)
   L-Isoleucine [extracellular space] + H+ [extracellular space] ⇌ H+ [cytosol] + L-Isoleucine [cytosol]
   Genes: contig_2_141381_140104

449. L-isoleucine transport in via proton antiport (vacuolar)
   L-Isoleucine [cytosol] + H+ [extracellular space] → H+ [cytosol] + L-Isoleucine [extracellular space]
   Genes: contig_2_141381_140104
   MetaNetX MNXR100825

450. L-asparagine transport in via proton symport
   H+ [extracellular space] + L-Asparagine [extracellular space] ⇌ H+ [cytosol] + L-Asparagine [cytosol]
   Genes: contig_11_21860_20520
   MetaNetX MNXR96066

451. L-asparagine transport in via proton antiport (vacuolar)
   L-Asparagine [cytosol] + H+ [extracellular space] → H+ [cytosol] + L-Asparagine [extracellular space]
   Genes: contig_11_21860_20520

452. L-asparagine transport via ABC system (periplasm), EC 3.6.3.21
   H2O [cytosol] + ATP [cytosol] + L-Asparagine [extracellular space] → Phosphate [cytosol] + H+ [cytosol] + ADP [cytosol] + L-Asparagine [cytosol]
   Genes: contig_37_17211_17933 or contig_5_109684_108962

453. calcium efflux  via ABC system, EC 3.6.3.-, 3.6.3.8, 7.2.2.h
   H2O [cytosol] + ATP [cytosol] + Ca2+ [cytosol] → Phosphate [cytosol] + H+ [cytosol] + ADP [cytosol] + Ca2+ [extracellular space]
   Genes: contig_11_17472_15412 or contig_4_189929_187344 or contig_53_262219_259625 or contig_9_181925_179400
   MetaNetX MNXR96435

454. calcium transport via ABC system, EC 3.6.3.-
   H2O [cytosol] + ATP [cytosol] + Ca2+ [extracellular space] → Phosphate [cytosol] + H+ [cytosol] + ADP [cytosol] + Ca2+ [cytosol]
   Genes: contig_11_17472_15412 or contig_4_189929_187344 or contig_53_262219_259625 or contig_9_181925_179400
   MetaNetX MNXR96434

455. Cadmium-translocating P-type ATPase, EC 3.6.3.3, 3.6.3.46, 3.A.3.-.-
   H2O [cytosol] + ATP [cytosol] + Cd2+ [cytosol] → Phosphate [cytosol] + H+ [cytosol] + ADP [cytosol] + Cd2+ [extracellular space]
   Genes: contig_11_17484_15418 or contig_4_189941_187371 or contig_46_144516_142135

456. cadmium transport in via ABC system
   H2O [cytosol] + ATP [cytosol] + Cd2+ [extracellular space] → Phosphate [cytosol] + H+ [cytosol] + ADP [cytosol] + Cd2+ [cytosol]
   Genes: contig_11_17484_15418 or contig_4_189941_187371 or contig_46_144516_142135

457. Copper-transporting ATPase, EC 3.6.3.-, 3.6.3.4, 3.A.3.-.-
   H2O [cytosol] + ATP [cytosol] + Cu2+ [cytosol] → Phosphate [cytosol] + H+ [cytosol] + ADP [cytosol] + Cu2+ [extracellular space]
   Genes: contig_11_17472_15412 or contig_46_144543_142138
   MetaNetX MNXR96950

458. copper transport out via proton antiport
   H+ [extracellular space] + Cu2+ [cytosol] ⇌ H+ [cytosol] + Cu2+ [extracellular space]
   Genes: contig_43_71677_70364

459. Copper transport via ABC system
   H2O [cytosol] + ATP [cytosol] + Cu2+ [extracellular space] → Phosphate [cytosol] + H+ [cytosol] + ADP [cytosol] + Cu2+ [cytosol]
   Genes: contig_11_17472_15412 or contig_46_144543_142138